One subsystem of M_xanthus_model_V3_hdca (BondonMickael/M_xanthus-E_coli-Predation), a genome-scale metabolic model of an organism or community that the file does not name: 6 reactions and 3 genes.
The model file names no subsystems; reactions are grouped by the subsystem or pathway that their identifiers have in BiGG, VMH, KEGG or MetaCyc, so a group may be only a fragment of its pathway.

1. 3-Isopropylmalate hydro-lyase, EC 4.2.1.33
   3-Isopropylmalate ⇌ 2-Isopropylmaleate + H2O  (cytosol)
   Genes: MXAN_1282
   Rhea 10678; KEGG R04001; MetaNetX MNXR141683, MNXR100827

2. 2-Isopropylmalate hydro-lyase, EC 4.2.1.33
   2-Isopropylmalate ⇌ 2-Isopropylmaleate + H2O  (cytosol)
   Genes: MXAN_1282
   Rhea 16296; KEGG R03968; MetaNetX MNXR100826, MNXR132709

3. 3-Isopropylmalate:NAD+ oxidoreductase, EC 1.1.1.85
   3-Isopropylmalate + NAD ⇌ 2-isopropyl-3-oxosuccinate + H+ + NADH  (cytosol)
   Genes: MXAN_1283
   Rhea 10895; KEGG R04426; MetaNetX MNXR100878, MNXR142034

4. 2-Oxo-4-methyl-3-carboxypentanoate decarboxylation
   2-isopropyl-3-oxosuccinate + H+ → 4MOP + CO2  (cytosol)
   Rhea 25081, 25079; KEGG R01652; MetaNetX MNXR102180

5. L-Isoleucine:NAD+ oxidoreductase(deaminating), EC 1.4.1.9
   H2O + L-Isoleucine + NAD ⇌ 3MOP + H+ + NADH + NH3  (cytosol)
   Genes: MXAN_1074
   Rhea 32962; KEGG R02196; MetaNetX MNXR107368

6. (2R,3S)-3-methylmalate:NAD+ oxidoreductase [c], EC 1.1.1.85
   2-Oxobutyrate + CO2 + NADH ⇌ D-erythro-3-Methylmalate + NAD  (cytosol)
   Genes: MXAN_1283
   Rhea 32718; KEGG R00994; MetaNetX MNXR106779

Subsystem: Valine, leucine and isoleucine biosynthesis